One subsystem of C_scindens_ATCC35704 (cumbof/muODE), a genome-scale metabolic model of an organism or community that the file does not name: 3 reactions and 1 gene.

1. Isopentenyl-diphosphate delta3-delta2-isomerase, EC 5.3.3.2
   Isopentenyldiphosphate <=> DMAPP  (cytosol)
   KEGG R01123; MetaNetX MNXR100796

2. Dimethylallyl-diphosphate:isopentenyl-diphosphate, EC 2.5.1.1
   Isopentenyldiphosphate + DMAPP <=> PPi + H+ + Geranyldiphosphate  (cytosol)
   Genes: CP036170_1_3046
   KEGG R01658; MetaNetX MNXR97512

3. Isopentenyl phosphate isomerase, EC 5.3.3.2
   Isopentenyl phosphate <=> DMAP  (cytosol)

Subsystem: mono-trans, poly-cis decaprenyl phosphate biosynthesis